filtered-Reactions.tbl (DriesClose/Validation-PaRMMoSaHN): pyrimidine deoxyribonucleotides biosynthesis from CTP
Organism: an organism or community that the file does not name
32 reactions and 22 genes.

1. ATP phosphohydrolase (protein-secreting) (rxn00062_c0), EC 7.1.2.2, 3.6.3.14
   H2O + ATP -> Phosphate + H+ + ADP  (cytosol)
   Genes: (EABAIN_09625 and EABAIN_09635) or EABAIN_01505 or EABAIN_01510 or EABAIN_01770 or EABAIN_01775 or EABAIN_03870 or EABAIN_03895 or EABAIN_05365 or EABAIN_05520 or EABAIN_06840 or EABAIN_06845 or EABAIN_09280 or EABAIN_09285 or EABAIN_09605 or EABAIN_09790

2. UDP phosphohydrolase (rxn00116_c0), EC 3.6.1.6
   H2O + UDP -> Phosphate + 2 H+ + UMP  (cytosol)
   Genes: EABAIN_05520

3. UTP phosphohydrolase (rxn00120_c0), EC 3.6.1.15
   H2O + UTP -> Phosphate + H+ + UDP  (cytosol)
   Genes: EABAIN_05520

4. GDP phosphohydrolase (rxn00236_c0), EC 3.6.1.6
   H2O + GDP -> Phosphate + 2 H+ + GMP  (cytosol)
   Genes: EABAIN_05520

5. GTP phosphohydrolase (vesicle-releasing) (rxn00241_c0), EC 3.6.1.15
   H2O + GTP -> Phosphate + H+ + GDP  (cytosol)
   Genes: EABAIN_05520

6. CTP phosphohydrolase (rxn00408_c0), EC 3.6.1.15
   H2O + CTP -> Phosphate + H+ + CDP  (cytosol)
   Genes: EABAIN_05520

7. CDP phosphohydrolase (rxn00366_c0), EC 3.6.1.6
   H2O + CDP -> Phosphate + 2 H+ + CMP  (cytosol)
   Genes: EABAIN_05520

8. 2'-Deoxycytidine diphosphate:oxidized-thioredoxin 2'-oxidoreductase (rxn06076_c0), EC 1.17.4.1
   CDP + trdrd -> H2O + dCDP + trdox  (cytosol)
   Genes: EABAIN_05545 and EABAIN_05550

9. dCDP nucleotidohydrolase (rxn01221_c0), EC 3.6.1.6
   H2O + dCDP -> Phosphate + 2 H+ + dCMP  (cytosol)
   Genes: EABAIN_05520

10. dCMP aminohydrolase (rxn01217_c0), EC 3.5.4.12
   H2O + H+ + dCMP -> NH3 + dUMP  (cytosol)
   Genes: EABAIN_06080

11. ATP:dUMP phosphotransferase (rxn01517_c0), EC 2.7.4.12, 2.7.4.13, 2.7.4.9
   H+ + ATP + dUMP <-> ADP + dUDP  (cytosol)
   Genes: EABAIN_02195

12. 5,10-Methylenetetrahydrofolate:dUMP C-methyltransferase (rxn01520_c0), EC 2.1.1.45
   5-10-Methylenetetrahydrofolate + dUMP -> Dihydrofolate + dTMP  (cytosol)
   Genes: EABAIN_07955

13. ATP:dTMP phosphotransferase (rxn01513_c0), EC 2.7.4.12, 2.7.4.13, 2.7.4.9
   H+ + ATP + dTMP <-> ADP + dTDP  (cytosol)
   Genes: EABAIN_02195 or EABAIN_10615

14. dTDP phosphohydrolase (rxn01511_c0), EC 3.6.1.6
   H2O + dTDP -> Phosphate + 2 H+ + dTMP  (cytosol)
   Genes: EABAIN_05520

15. TMDSf (rxn11007_c0), EC 2.1.1.45
   5-10-Methylenetetrahydrofolate + dUMP + FMNH2 <-> H+ + FMN + Tetrahydrofolate + dTMP  (cytosol)
   Genes: EABAIN_07955

16. 2'-Deoxyribonucleoside diphosphate:oxidized-thioredoxin 2'-oxidoreductase (rxn06641_c0), EC 1.17.4.1
   H2O + trdox + 2'-Deoxyribonucleoside diphosphate <-> trdrd + Ribonucleoside diphosphate  (cytosol)
   Genes: EABAIN_05545 and EABAIN_05550

17. 2'-Deoxyadenosine 5'-diphosphate:oxidized-thioredoxin 2'-oxidoreductase (rxn05231_c0), EC 1.17.4.1
   ADP + trdrd -> H2O + dADP + trdox  (cytosol)
   Genes: EABAIN_05545 and EABAIN_05550

18. 2'-Deoxyguanosine 5'-diphosphate:oxidized-thioredoxin 2'-oxidoreductase (rxn05233_c0), EC 1.17.4.1
   GDP + trdrd -> H2O + dGDP + trdox  (cytosol)
   Genes: EABAIN_05545 and EABAIN_05550

19. NDPase (rxn09517_c0), EC 3.6.1.6
   H2O + dGDP -> Phosphate + 2 H+ + dGMP  (cytosol)
   Genes: EABAIN_05520

20. 2'-Deoxyuridine 5'-diphosphate:oxidized-thioredoxin 2'-oxidoreductase (rxn06075_c0), EC 1.17.4.1
   UDP + trdrd -> H2O + dUDP + trdox  (cytosol)
   Genes: EABAIN_05545 and EABAIN_05550

21. Thiamin diphosphate phosphohydrolase (rxn00436_c0), EC 3.6.1.15
   H2O + TPP -> Phosphate + 2 H+ + Thiamine phosphate  (cytosol)
   Genes: EABAIN_05520

22. ITP phosphohydrolase (rxn00513_c0), EC 3.6.1.15
   H2O + ITP -> Phosphate + H+ + IDP  (cytosol)
   Genes: EABAIN_05520

23. IDP phosphohydrolase (rxn00706_c0), EC 3.6.1.6
   H2O + IDP -> Phosphate + 2 H+ + IMP  (cytosol)
   Genes: EABAIN_05520

24. NTP phosphohydrolase (rxn01666_c0), EC 3.6.1.15
   H2O + NTP -> Phosphate + H+ + NDP  (cytosol)
   Genes: EABAIN_05520

25. dUTP nucleotidohydrolase (rxn01677_c0), EC 3.6.1.15
   H2O + dUTP -> Phosphate + H+ + dUDP  (cytosol)
   Genes: EABAIN_05520

26. nucleoside-triphosphatase (dITP) (rxn09011_c0), EC 3.6.1.15
   H2O + dITP -> Phosphate + H+ + dIDP  (cytosol)
   Genes: EABAIN_05520

27. nucleoside-triphosphatase (XTP) (rxn09012_c0), EC 3.6.1.15
   H2O + XTP -> Phosphate + H+ + XDP  (cytosol)
   Genes: EABAIN_05520

28. nucleoside triphosphate phosphohydrolase (rxn09516_c0), EC 3.6.1.15
   H2O + dGTP -> Phosphate + H+ + dGDP  (cytosol)
   Genes: EABAIN_05520

29. dCMP deaminase (CMP) (rxn10054_c0), EC 3.5.4.12
   H2O + H+ + CMP -> NH3 + UMP  (cytosol)
   Genes: EABAIN_06080

30. nucleoside triphosphate phosphohydrolase (rxn10583_c0), EC 3.6.1.15
   H2O + dATP -> Phosphate + H+ + dADP  (cytosol)
   Genes: EABAIN_05520

31. nucleoside triphosphate phosphohydrolase (rxn10584_c0), EC 3.6.1.15
   H2O + dCTP -> Phosphate + H+ + dCDP  (cytosol)
   Genes: EABAIN_05520

32. NUCLEOSIDE-TRIPHOSPHATASE-RXN (rxn38189_c0), EC 3.6.1.15
   H2O + TTP -> Phosphate + H+ + dTDP  (cytosol)
   Genes: EABAIN_05520